One subsystem of Pantoea.dispersa_11_model (LanCong07/maize), a genome-scale metabolic model of Pantoea dispersa: 5 reactions and 1 gene.
The model file names no subsystems; reactions are grouped by the subsystem or pathway that their identifiers have in BiGG, VMH, KEGG or MetaCyc, so a group may be only a fragment of its pathway.

reaction | equation | compartment | EC | gene rule | PMID
CTP synthase (glutamine) | ATP + L-Glutamine + H2O + UTP => ADP + CTP + L-Glutamate + 2 H+ + Phosphate | cytosol | 6.3.4.2 | - | -
Glutamine phosphoribosyldiphosphate amidotransferase | L-Glutamine + H2O + 5-Phospho-alpha-D-ribose 1-diphosphate => L-Glutamate + Diphosphate + 5-Phospho-beta-D-ribosylamine | cytosol | 2.4.2.14 | - | -
Phosphoribosylglycinamide synthase | ATP + Glycine + 5-Phospho-beta-D-ribosylamine <=> ADP + N1-(5-Phospho-D-ribosyl)glycinamide + H+ + Phosphate | cytosol | 6.3.4.13 | - | -
GAR transformylase-T | ATP + Formate + N1-(5-Phospho-D-ribosyl)glycinamide => ADP + N2-Formyl-N1-(5-phospho-D-ribosyl)glycinamide + H+ + Phosphate | cytosol | 2.1.2.- | - | -
Phosphoribosylformylglycinamidine synthase | ATP + N2-Formyl-N1-(5-phospho-D-ribosyl)glycinamide + L-Glutamine + H2O => ADP + 2-(Formamido)-N1-(5-phospho-D-ribosyl)acetamidine + L-Glutamate + 2 H+ + Phosphate | cytosol | 6.3.5.3 | bin2_fa_23 | -

Subsystem: Purine and Pyrimidine Biosynthesis